One subsystem of Bacteroides vulgatus ATCC 8482 (cgj-tang/MAMBO_MCMC_run), a genome-scale metabolic model of Phocaeicola vulgatus ATCC 8482: 13 reactions and 10 genes.
The model file names no subsystems; reactions are grouped by the subsystem or pathway that their identifiers have in BiGG, VMH, KEGG or MetaCyc, so a group may be only a fragment of its pathway.

- Citrate <=> Isocitrate in the cytosol. aconitase (EC 4.2.1.3), encoded by 435590.12.peg.2094.
- cis-Aconitate + H2O <=> Isocitrate in the cytosol. aconitase (half-reaction B, Isocitrate hydro-lyase) (EC 4.2.1.3), encoded by 435590.12.peg.2094.
- Isocitrate + NADP+ => 2-Oxoglutarate + CO2 + NADPH in the cytosol. isocitrate dehydrogenase (NADP) (EC 1.1.1.42), encoded by 435590.12.peg.2095.
- Citrate <=> cis-Aconitate + H2O in the cytosol. aconitase (half-reaction A, Citrate hydro-lyase) (EC 4.2.1.3), encoded by 435590.12.peg.2094.
- Citrate + CoA + H+ <=> Acetyl-CoA + H2O + Oxaloacetate in the cytosol. Oxaloacetate synthase, reversible (EC 2.3.3.1, 2.3.3.3, 4.1.3.7), encoded by 435590.12.peg.2096.
- (S)-malate(2-) + NAD+ <=> H+ + NADH + Oxaloacetate in the cytosol. malate dehydrogenase (EC 1.1.1.37), encoded by 435590.12.peg.264 or 435590.12.peg.491.
- ATP + Oxaloacetate <=> ADP + CO2 + Phosphoenolpyruvate in the cytosol. phosphoenolpyruvate carboxykinase (EC 4.1.1.49), encoded by 435590.12.peg.1038 or 435590.12.peg.1038.
- Fumarate + Menaquinol 8 => Menaquinone 8 + Succinate in the cytosol. fumarate reductase (EC 1.3.99.1), encoded by (435590.12.peg.1326 and 435590.12.peg.1325) or 435590.12.peg.1325.
- Menaquinone 8 + Succinate => Fumarate + Menaquinol 8 in the cytosol. succinate dehydrogenase (irreversible) (menaquinone8), encoded by 435590.12.peg.1324 and 435590.12.peg.1325 and 435590.12.peg.1326.
- 2-Demethylmenaquinol 8 + Fumarate => 2-Demethylmenaquinone 8 + Succinate in the cytosol. fumarate reductase (EC 1.3.99.1), encoded by (435590.12.peg.1326 and 435590.12.peg.1325) or 435590.12.peg.1325.
- FAD + Succinate <=> FADH2 + Fumarate in the cytosol. succinate dehydrogenase (EC 1.3.5.2), encoded by 435590.12.peg.1326 and 435590.12.peg.1325.
- Fumarate + H2O <=> (S)-malate(2-) in the cytosol. fumarase (EC 4.2.1.2), encoded by 435590.12.peg.1988.
- ATP + CoA + Succinate <=> ADP + phosphate + Succinyl-CoA in the cytosol. succinyl-CoA synthetase (ADP-forming) (EC 6.2.1.5), no gene assigned.

Subsystem: Citric Acid Cycle